One subsystem of blankName (QuantitativeBiology/ai-hackathon-humangem), a genome-scale metabolic model of Homo sapiens: 441 reactions and 70 genes (part 3 of 3).

296. MAR03518
   H+ + NADPH + 3-oxo-tetracosa-12,15,18,21-all-cis-tetraenoyl-CoA ⇌ NADP+ + 3(S)-hydroxy-tetracosa-12,15,18,21-all-cis-tetraenoyl-CoA  (endoplasmic reticulum)
   Genes: ELOVL1
   Evidence: PMID 10970790

297. MAR03474, EC 6.2.1.3
   H+ + NADPH + 3-oxo-tetracosa-9,12,15,18-all-cis-tetraenoyl-CoA ⇌ NADP+ + 3(S)-hydroxy-tetracosa-12,15,18,21-all-cis-tetraenoyl-CoA  (endoplasmic reticulum)
   Genes: ELOVL1
   Evidence: PMID 10970790
   MetaNetX MNXR103810

298. MAR03479
   3(S)-hydroxy-tetracosa-12,15,18,21-all-cis-tetraenoyl-CoA ⇌ H2O + 2-trans-9,12,15,18-all-cis-tetracosapentaenoyl-CoA  (endoplasmic reticulum)
   Genes: ELOVL1
   Evidence: PMID 10970790
   MetaNetX MNXR103811

299. MAR03442
   H+ + NADPH + 2-trans-9,12,15,18-all-cis-tetracosapentaenoyl-CoA ⇌ (9Z,12Z,15Z,18Z)-tetracosatetraenoyl-CoA + NADP+  (endoplasmic reticulum)
   Genes: ELOVL1
   Evidence: PMID 10970790
   MetaNetX MNXR103806

300. MAR03535
   3(S)-hydroxy-tetracosa-12,15,18,21-all-cis-tetraenoyl-CoA ⇌ H2O + trans,cis,cis,cis,cis-2,12,15,18,21-tetracosapentaenoyl-CoA  (endoplasmic reticulum)
   Genes: ELOVL1
   Evidence: PMID 10970790
   MetaNetX MNXR103827

301. MAR03507
   H+ + NADPH + trans,cis,cis,cis,cis-2,12,15,18,21-tetracosapentaenoyl-CoA ⇌ 12,15,18,21-tetracosatetraenoyl-CoA + NADP+  (endoplasmic reticulum)
   Genes: ELOVL1
   Evidence: PMID 10970790
   MetaNetX MNXR103824

302. MAR03404, EC 1.2.1.48
   (5Z,8Z,11Z,14Z,17Z)-eicosapentaenoyl-CoA + H+ + malonyl-CoA → CO2 + CoA + 3-oxo-docosa-7,10,13,16,19-all-cis-pentaenoyl-CoA  (endoplasmic reticulum)
   Genes: ELOVL5 or ELOVL1 or ELOVL6 or ELOVL2
   Evidence: PMID 10970790

303. MAR03405, EC 6.2.1.24
   H+ + NADPH + 3-oxo-docosa-7,10,13,16,19-all-cis-pentaenoyl-CoA ⇌ NADP+ + 3(S)-hydroxy-docosa-7,10,13,16,19-all-cis-pentaenoyl-CoA  (endoplasmic reticulum)
   Genes: ELOVL1
   Evidence: PMID 10970790

304. MAR03410, EC 1.2.1.48
   3(S)-hydroxy-docosa-7,10,13,16,19-all-cis-pentaenoyl-CoA ⇌ H2O + 2-trans-7,10,13,16,19-all-cis-docosahexaenoyl-CoA  (endoplasmic reticulum)
   Genes: ELOVL1
   Evidence: PMID 10970790

305. MAR03403, EC 1.14.11.18
   H+ + NADPH + 2-trans-7,10,13,16,19-all-cis-docosahexaenoyl-CoA ⇌ (7Z,10Z,13Z,16Z,19Z)-docosapentaenoyl-CoA + NADP+  (endoplasmic reticulum)
   Genes: ELOVL1
   Evidence: PMID 10970790

306. MAR03415, EC 1.1.1.35
   (7Z,10Z,13Z,16Z,19Z)-docosapentaenoyl-CoA + H+ + malonyl-CoA → CO2 + CoA + 3-oxo-all-cis-6,9,12,15,18-tetracosapentaenoyl-CoA  (endoplasmic reticulum)
   Genes: ELOVL5 or ELOVL1 or ELOVL6 or ELOVL2
   Evidence: PMID 10970790

307. MAR03417, EC 1.3.3.6
   H+ + NADPH + 3-oxo-all-cis-6,9,12,15,18-tetracosapentaenoyl-CoA ⇌ NADP+ + 3(S)-hydroxy-tetracosa-9,12,15,18,21-all-cis-pentaenoyl-CoA  (endoplasmic reticulum)
   Genes: ELOVL1
   Evidence: PMID 10970790

308. MAR03418, EC 4.2.1.17
   3(S)-hydroxy-tetracosa-9,12,15,18,21-all-cis-pentaenoyl-CoA ⇌ H2O + 2-trans-9,12,15,18,21-all-cis-tetracosahexaenoyl-CoA  (endoplasmic reticulum)
   Genes: ELOVL1
   Evidence: PMID 10970790

309. MAR03412
   H+ + NADPH + 2-trans-9,12,15,18,21-all-cis-tetracosahexaenoyl-CoA ⇌ NADP+ + Tetracosa-9,12,15,18,21-All-Cis-Pentaenoyl Coenzyme A  (endoplasmic reticulum)
   Genes: ELOVL1
   Evidence: PMID 10970790

310. MAR03437
   (4Z,7Z,10Z,13Z,16Z,19Z)-docosahexaenoyl-CoA + 3 H+ + NADPH ⇌ (7Z,10Z,13Z,16Z)-docosatetraenoyl-CoA + NADP+  (cytosol)
   Evidence: PMID 10970790

311. MAR03439
   (7Z,10Z,13Z,16Z)-docosatetraenoyl-CoA + malonyl-CoA → CO2 + CoA + H+ + 3-oxo-all-cis-6,9,12,15,18-tetracosapentaenoyl-CoA  (cytosol)
   Genes: ELOVL5 or ELOVL4 or ELOVL6 or ELOVL2
   Evidence: PMID 10970790

312. MAR03438
   (4Z,7Z,10Z,13Z,16Z,19Z)-docosahexaenoyl-CoA + 3 H+ + NADPH ⇌ (7Z,10Z,13Z,16Z)-docosatetraenoyl-CoA + NADP+  (endoplasmic reticulum)
   Genes: ELOVL1
   Evidence: PMID 10970790

313. MAR03440, EC 1.1.1.50
   (7Z,10Z,13Z,16Z)-docosatetraenoyl-CoA + malonyl-CoA → CO2 + CoA + H+ + 3-oxo-all-cis-6,9,12,15,18-tetracosapentaenoyl-CoA  (endoplasmic reticulum)
   Genes: ELOVL5 or ELOVL1 or ELOVL6 or ELOVL2
   Evidence: PMID 10970790

314. MAR03443, EC 1.1.1.145
   arachidonyl-CoA + H+ + malonyl-CoA → CO2 + CoA + 3-oxo-docosa-7,10,13,16-all-cis-tetraenoyl-CoA  (endoplasmic reticulum)
   Genes: ELOVL5 or ELOVL1 or ELOVL6 or ELOVL2
   Evidence: PMID 10970790

315. MAR03451
   H+ + NADPH + 3-oxo-docosa-7,10,13,16-all-cis-tetraenoyl-CoA ⇌ NADP+ + 3(S)-hydroxy-docosa-7,10,13,16-all-cis-tetraenoyl-CoA  (endoplasmic reticulum)
   Genes: ELOVL1
   Evidence: PMID 10970790

316. MAR03465
   3(S)-hydroxy-docosa-7,10,13,16-all-cis-tetraenoyl-CoA ⇌ H2O + (2E,7Z,10Z,13Z,16Z)-docosapentaenoyl-CoA  (endoplasmic reticulum)
   Genes: ELOVL1
   Evidence: PMID 10970790

317. MAR03485
   H+ + linoleoyl-CoA + malonyl-CoA → CO2 + CoA + 3-oxoeicosa-cis,cis-11,14-dienoyl-CoA  (endoplasmic reticulum)
   Genes: ELOVL5 or ELOVL1 or ELOVL6 or ELOVL2
   Evidence: PMID 10970790

318. MAR03487
   H+ + NADPH + 3-oxoeicosa-cis,cis-11,14-dienoyl-CoA ⇌ NADP+ + (3S)-hydroxy-eicosa-cis,cis-11,14-dienoyl-CoA  (endoplasmic reticulum)
   Genes: ELOVL1
   Evidence: PMID 10970790

319. MAR03490
   (3S)-hydroxy-eicosa-cis,cis-11,14-dienoyl-CoA ⇌ H2O + trans,cis,cis-2,11,14-eicosatrienoyl-CoA  (endoplasmic reticulum)
   Genes: ELOVL1
   Evidence: PMID 10970790

320. MAR03492
   H+ + NADPH + trans,cis,cis-2,11,14-eicosatrienoyl-CoA ⇌ (11Z,14Z)-eicosadienoyl-CoA + NADP+  (endoplasmic reticulum)
   Genes: ELOVL1
   Evidence: PMID 10970790

321. Enoyl Coenzyme A Hydratase, EC 4.2.1.17
   3alpha,7alpha,12alpha-trihydroxy-5beta-cholest-24-enoyl-CoA + H2O ⇌ 24(R),25(R)-Varanoyl Coenzyme A  (peroxisome)
   Genes: EHHADH
   Evidence: PMID 10709654

322. 3-Hydroxyacyl Coenzyme A Dehydrogenase, EC 1.1.1.35
   NAD+ + 24(R),25(R)-Varanoyl Coenzyme A ⇌ 3alpha,7alpha,12alpha-trihydroxy-5beta-24-oxocholestanoyl-CoA + H+ + NADH  (peroxisome)
   Genes: EHHADH or HSD17B4
   Evidence: PMID 10709654

323. 3-Hydroxyacyl Coenzyme A Dehydrogenase, EC 1.1.1.35
   NAD+ + 24(R),25(R)-Varanoyl Coenzyme A ⇌ H+ + NADH + 24-Oxo-25(R)-Trihydroxycoprostanoyl Coenzyme A  (cytosol)
   Evidence: PMID 10709654
   MetaNetX MNXR103850

324. Acyl Coenzyme A Oxidase, EC 1.3.3.6
   FAD + Cis-6-Dodecenoyl Coenzyme A → FADH2 + trans,cis-lauro-2,6-dienoyl-CoA  (peroxisome)
   Genes: ACOX3 or ACOX1 or ACOX2
   Evidence: PMID 11356164, 7775433

325. Acyl Coenzyme A Oxidase, EC 1.3.3.6
   4-cis-decenoyl-CoA + O2 → 2-trans-4-cis-decadienoyl-CoA + H2O2  (mitochondria)
   Genes: ACOX1
   Evidence: PMID 11356164, 7775433

326. Reduction (C10:2->C10:1), Mitochondrial
   2-trans-4-cis-decadienoyl-CoA + H+ + NADPH → NADP+ + trans-3-decenoyl-CoA  (mitochondria)
   Genes: DECR1
   Evidence: PMID 7818482

327. Transport of 2-Methylcrotonoyl Coenzyme A into Cytosol
   tiglyl-CoA [mitochondria] ⇌ tiglyl-CoA [cytosol]
   Genes: DBI
   Evidence: PMID 20511713, 11859412, 16908521, 8001684
   MetaNetX MNXR94807

328. Transport of (R)-3-Hydroxybutanoyl Coenzyme A into Cytosol
   (R)-3-hydroxybutanoyl-CoA [mitochondria] ⇌ (R)-3-hydroxybutanoyl-CoA [cytosol]
   Genes: DBI
   Evidence: PMID 20511713, 11859412, 16908521, 8001684
   MetaNetX MNXR94892

329. Transport of Decanoate (N-C10:0) into the E.R. by Diffusion
   decanoic acid [cytosol] ⇌ decanoic acid [endoplasmic reticulum]
   Evidence: PMID 20086080, 16829065, 19801636, 10446294
   MetaNetX MNXR97181

330. Fatty Acid Omega Oxidation (Mc10->W-Ohmc10), Endoplasmatic Reticulum
   H+ + NADPH + O2 + decanoic acid → H2O + NADP+ + W-Hydroxydecanoicacid  (endoplasmic reticulum)
   Genes: CYP4F2 and CYP4F3
   Evidence: PMID 8596483
   MetaNetX MNXR99380

331. Transport of W-Hydroxydecanoic Acid by Diffusion
   W-Hydroxydecanoicacid [endoplasmic reticulum] ⇌ W-Hydroxydecanoicacid [cytosol]
   Evidence: PMID 10331655, 11478366
   MetaNetX MNXR102185

332. Fatty Acid Omega Oxidation (W-Ohmc10->Dc10)
   H2O + 2 NAD+ + W-Hydroxydecanoicacid → 3 H+ + 2 NADH + Sebacicacid  (cytosol)
   Genes: ALDH3A2 and ADH5
   MetaNetX MNXR99381

333. Activation of Sebacic Acidd
   ATP + CoA + Sebacicacid → AMP + PPi + Sebacoyl Coenzyme A  (cytosol)
   Evidence: PMID 16103133
   MetaNetX MNXR104305

334. Transport of Sebacic Acid into Cytosol (Diffusion)
   Sebacicacid [peroxisome] ⇌ Sebacicacid [cytosol]
   Evidence: PMID 20086080, 16829065, 19801636, 10446294
   MetaNetX MNXR104306

335. Absorption Or Uptake of 13-Docosenoic Acid into Cells
   ATP [cytosol] + cis-erucic acid [extracellular] + CoA [cytosol] → AMP [cytosol] + PPi [cytosol] + 13-Docosenoyl Coenzyme A [cytosol]
   Genes: SLC27A5 or SLC27A6 or SLC27A1 or SLC27A2 or SLC27A3 or SLC27A4
   Evidence: PMID 16868315, 17901542, 16357361, 17495600

336. Transport of Docosanoic Acid by Diffusion
   behenic acid [cytosol] ⇌ behenic acid [endoplasmic reticulum]
   Evidence: PMID 10331655, 11478365

337. Fatty Acid Omega Oxidation by Hydroxylases (C22->C22Dc), Endoplasmatic Reticulum
   behenic acid + 2 H+ + 3 NADPH + 3 O2 → 4 H2O + 3 NADP+ + Docosanedioicacid  (endoplasmic reticulum)
   Genes: CYP4F2 and CYP4F3
   Evidence: PMID 15716582, 19783438

338. Transport of Docosanedioic Acid by Diffusion
   Docosanedioicacid [endoplasmic reticulum] ⇌ Docosanedioicacid [cytosol]
   Evidence: PMID 10331655, 11478366

339. Excretion of Docosanedioic Acid
   Docosanedioicacid [cytosol] ⇌ Docosanedioicacid [extracellular]
   Evidence: PMID 15716582

340. Fatty Acid Omega Oxidation (C22->W-Ohc22), Endoplasmatic Reticulum
   behenic acid + NADPH + O2 → H2O + NADP+ + W-Hydroxydocosanoicacid  (endoplasmic reticulum)
   Genes: CYP4F2 and CYP4F3
   Evidence: PMID 15716582, 19783438

341. Transport of W-Hydroxydocosanoic Acid by Diffusion
   W-Hydroxydocosanoicacid [endoplasmic reticulum] ⇌ W-Hydroxydocosanoicacid [cytosol]
   Evidence: PMID 10331655, 11478366

342. Fatty Acid Omega Oxidation (W-Ohc22->C22Dc)
   H2O + 2 NAD+ + W-Hydroxydocosanoicacid → 2 H+ + 2 NADH + Docosanedioicacid  (cytosol)
   Genes: ALDH3A2 and ADH5
   Evidence: PMID 15716582

343. Fatty Acid Beta Oxidation (C10:1->C8:0), Peroxisomal
   (2E)-decenoyl-CoA + CoA + H2O + NAD+ → acetyl-CoA + H+ + NADH + octanoyl-CoA  (peroxisome)
   Genes: ACAA1 and EHHADH and HSD17B4
   Evidence: PMID 20558530

344. Fatty Acid Beta Xoidation (C12:1->C10), Peroxisomal
   (2E)-dodecenoyl-CoA + CoA + H2O + NAD+ → acetyl-CoA + decanoyl-CoA + H+ + NADH  (peroxisome)
   Genes: ACAA1 and EHHADH and HSD17B4
   Evidence: PMID 10709653, 11296696, 11330072, 16766224

345. Fatty Acid Omega Oxidation (C16->W-Ohc16), Endoplasmatic Reticulum
   H+ + NADPH + O2 + palmitate → H2O + NADP+ + 16-hydroxyhexadecanoic acid  (endoplasmic reticulum)
   Genes: CYP4F2 and CYP4F3
   Evidence: PMID 4703570, 9827430, 15060085

346. Transport of W-Hydroxypalmitic Acid by Diffusion
   16-hydroxyhexadecanoic acid [endoplasmic reticulum] ⇌ 16-hydroxyhexadecanoic acid [cytosol]
   Evidence: PMID 10331655, 11478366

347. Fatty Acid Omega Oxidation (W-Ohc16->C16Dc)
   16-hydroxyhexadecanoic acid + H2O + 2 NAD+ → 3 H+ + 2 NADH + Hexadecanediocacid  (cytosol)
   Genes: ALDH3A2 and ADH5
   Evidence: PMID 15060085, 4062873

348. Transport of Hexadecanedioc Acid by Diffusion
   Hexadecanediocacid [cytosol] ⇌ Hexadecanediocacid [endoplasmic reticulum]
   Evidence: PMID 10331655, 11478366

349. Fatty Acid Activation (C16Dc), Endoplasmatic Reticulum
   ATP + CoA + Hexadecanediocacid → AMP + PPi + Hexadecanedioyl Coenzyme A  (endoplasmic reticulum)
   Genes: ACSL5
   Evidence: PMID 15060085, 4062873

350. Transport of Hexadecanedioyl Coa
   Hexadecanedioyl Coenzyme A [endoplasmic reticulum] ⇌ Hexadecanedioyl Coenzyme A [cytosol]
   Genes: DBI
   Evidence: PMID 20511713, 11859412, 16908521, 8001684

351. Transport of Hexadecanedioyl Coa
   Hexadecanedioyl Coenzyme A [endoplasmic reticulum] → Hexadecanedioyl Coenzyme A [peroxisome]
   Genes: DBI
   Evidence: PMID 20511713, 11859412, 16908521, 8001684

352. Fatty Acid Beta Oxidation (C16Dc->C14Dc), Peroxisomal
   CoA + FAD + H2O + NAD+ + Hexadecanedioyl Coenzyme A → acetyl-CoA + FADH2 + H+ + NADH + Tetradecanedioyl Coenzyme A  (peroxisome)
   Genes: ACAA1 and EHHADH and HSD17B4 and ACOX1
   Evidence: PMID 15060085, 9827430

353. Fatty Acid Beta Oxidation (C14Dc->C12Dc), Peroxisomal
   CoA + FAD + H2O + NAD+ + Tetradecanedioyl Coenzyme A → acetyl-CoA + FADH2 + H+ + NADH + Dodecanedioyl Coenzyme A  (peroxisome)
   Genes: ACAA1 and EHHADH and HSD17B4 and ACOX1
   Evidence: PMID 15060085, 9827430, 12651823

354. Thioesterification of Dodecanedioyl Coenzyme A for Release into Cytosol
   H2O + Dodecanedioyl Coenzyme A → CoA + H+ + Dodecanedioic Acid  (peroxisome)
   Genes: ACOT8
   Evidence: PMID 15007068, 18538142, 16141203

355. Transport of Dodecanedioic Acid by Diffusion
   Dodecanedioic Acid [peroxisome] ⇌ Dodecanedioic Acid [cytosol]
   Evidence: PMID 20086080, 16829065, 19801636, 10446294

356. Activation of Dodecanedioic Acid
   ATP + CoA + Dodecanedioic Acid → AMP + PPi + Dodecanedioyl Coenzyme A  (cytosol)
   Evidence: PMID 16103133

357. Fatty Acid Beta Oxidation (C12Dc->C10Dc), Peroxisomal
   CoA + FAD + H2O + NAD+ + Dodecanedioyl Coenzyme A → acetyl-CoA + FADH2 + H+ + NADH + Sebacoyl Coenzyme A  (peroxisome)
   Genes: ACAA1 and EHHADH and HSD17B4 and ACOX1
   Evidence: PMID 15060085, 9827430, 20543534

358. Fatty Acid Beta Oxidation (C10Dc->C8Dc)
   CoA + FAD + H2O + NAD+ + Sebacoyl Coenzyme A → acetyl-CoA + FADH2 + H+ + NADH + Suberyl Coenzyme A  (peroxisome)
   Genes: ACAA1 and EHHADH and HSD17B4 and ACOX1
   Evidence: PMID 15060085, 9827430

359. Fatty Acid Beta Oxidation (C8Dc->C6Dc), Peroxisomal
   CoA + FAD + H2O + NAD+ + Suberyl Coenzyme A → acetyl-CoA + FADH2 + H+ + NADH + Adipoyl Coenzyme A  (peroxisome)
   Genes: ACAA1 and EHHADH and HSD17B4 and ACOX1
   Evidence: PMID 15060085, 9827430

360. Production of Adipoyl Carnitine
   L-carnitine + Adipoyl Coenzyme A ⇌ CoA + Adipoyl Carnitine  (peroxisome)
   Genes: CROT
   Evidence: PMID 15060085, 18264800, 20560540
   MetaNetX MNXR95475

361. Thioesterification of Adipoyl Coenzyme A for Release into Cytosol
   H2O + Adipoyl Coenzyme A → CoA + H+ + Adipic Acid  (peroxisome)
   Genes: ACOT8
   Evidence: PMID 15007068, 18538142, 16141203
   MetaNetX MNXR95476

362. Transport into Cytosol (Diffusion)
   Adipic Acid [peroxisome] ⇌ Adipic Acid [cytosol]
   Evidence: PMID 20086080, 16829065, 19801636, 10446294
   MetaNetX MNXR95474

363. Activation of Adipic Acid for Formation of Adipoyl Carnitine
   ATP + CoA + Adipic Acid → AMP + PPi + Adipoyl Coenzyme A  (cytosol)
   Evidence: PMID 16103133
   MetaNetX MNXR95473

364. Fatty Acid Beta Oxidation (C6Dc->C4Dc), Peroxisomal
   CoA + FAD + H2O + NAD+ + Adipoyl Coenzyme A → acetyl-CoA + FADH2 + H+ + NADH + succinyl-CoA  (peroxisome)
   Genes: ACAA1 and EHHADH and HSD17B4 and ACOX1
   Evidence: PMID 15060085, 9827430

365. Production of Succinyl Carnitine
   L-carnitine + succinyl-CoA ⇌ CoA + Succinyl Carnitine  (peroxisome)
   Genes: CROT
   Evidence: PMID 15060085, 18264800, 20560540
   MetaNetX MNXR104616

366. Thioesterification of Succinyl Coenzyme A for Release into Cytosol
   H2O + succinyl-CoA → CoA + H+ + succinate  (peroxisome)
   Genes: ACOT8 or ACOT4
   Evidence: PMID 15007068, 18538142, 16141203
   Rhea 11517, 11516; MetaNetX MNXR104617

367. Formation of 3-Hydroxy-Adipoyl Coa, EC 1.3.3.6, 4.2.1.17
   FAD + H2O + Adipoyl Coenzyme A → FADH2 + 3-Hydroxy-Adipoyl Coenzyme A  (peroxisome)
   Genes: (EHHADH and ACOX1) or (ECH1 and ACOX1)
   Evidence: PMID 2739576
   Note: https://www.springer.com/gp/book/9789400957800

368. Formation of 3-Hydroxy-Adipate
   H2O + 3-Hydroxy-Adipoyl Coenzyme A → CoA + H+ + 3-Hydroxy-Adipate  (peroxisome)
   Evidence: PMID 2739576
   Note: https://www.springer.com/gp/book/9789400957800

369. Thioesterification of Suberyl Coenzyme A for Release into Cytosol
   H2O + Suberyl Coenzyme A → CoA + H+ + Suberic Acid  (peroxisome)
   Genes: ACOT8
   Evidence: PMID 15007068, 18538142, 16141203
   MetaNetX MNXR104277

370. Transport of Suberic Acid into Cytosol (Diffusion)
   Suberic Acid [peroxisome] ⇌ Suberic Acid [cytosol]
   Evidence: PMID 20086080, 16829065, 19801636, 10446294
   MetaNetX MNXR104609

371. Activation of Suberic Acid for Formation of Suberyl Carnitine
   ATP + CoA + Suberic Acid → AMP + PPi + Suberyl Coenzyme A  (cytosol)
   Evidence: PMID 16103133
   MetaNetX MNXR104610

372. Production of Suberyl Carnitine
   L-carnitine + Suberyl Coenzyme A ⇌ CoA + Suberyl Carnitine  (peroxisome)
   Genes: CROT
   Evidence: PMID 15060085, 18264800, 20560540
   MetaNetX MNXR96430

373. Formation of 3-Hydoxy-Suberyl Coa, EC 1.3.3.6, 4.2.1.17
   FAD + H2O + Suberyl Coenzyme A → FADH2 + 3-Hydoxy-Suberyl Coenzyme A  (peroxisome)
   Genes: (EHHADH and ACOX1) or (ECH1 and ACOX1)

374. Formation of 3-Hydoxy-Suberic Acid
   H2O + 3-Hydoxy-Suberyl Coenzyme A → CoA + H+ + 3-Hydoxy-Suberic Acid  (peroxisome)

375. Production of Sebacoyl Carnitine
   L-carnitine + Sebacoyl Coenzyme A ⇌ CoA + Sebacoyl Carnitine  (peroxisome)
   Genes: CROT
   Evidence: PMID 15060085, 18264800, 20560540
   MetaNetX MNXR96375

376. Thioesterification of Sebacoylcoa for Release into Cytosol
   H2O + Sebacoyl Coenzyme A → CoA + H+ + Sebacicacid  (peroxisome)
   Genes: ACOT8
   Evidence: PMID 15007068, 18538142, 16141203
   MetaNetX MNXR104307

377. Formation of 3-Hydroxy-Sebacoyl Coa, EC 1.3.3.6, 4.2.1.17
   FAD + H2O + Sebacoyl Coenzyme A → FADH2 + 3-Hydroxy-Sebacoyl Coenzyme A  (peroxisome)
   Genes: (EHHADH and ACOX1) or (ECH1 and ACOX1)
   Evidence: PMID 8295400, 14708889, 1444166

378. Formation of 3-Hydroxy-Sebacic Acid
   H2O + 3-Hydroxy-Sebacoyl Coenzyme A → CoA + H+ + 3-Hydroxy-Sebacic Acid  (peroxisome)
   Evidence: PMID 8295400, 14708889, 1444166

379. Production of Dodecanedioyl Carnitine
   L-carnitine + Dodecanedioyl Coenzyme A ⇌ CoA + Dodecanedioyl Carnitine  (peroxisome)
   Genes: CROT
   Evidence: PMID 15060085, 18264800, 20560540

380. Fatty Acid Beta Oxidation (C17->C15), Mitochondrial
   CoA + FAD + H2O + heptadecanoyl-CoA + NAD+ → acetyl-CoA + FADH2 + H+ + NADH + pentadecanoyl-CoA  (mitochondria)
   Genes: ACADVL and HADHA and HADHB
   Evidence: PMID 18391478
   MetaNetX MNXR99311

381. Beta Oxidation of Long Chain Fatty Acid (Odd Chain), EC 1.3.99.3
   6 CoA + 6 FAD + 6 H2O + 6 NAD+ + pentadecanoyl-CoA → 6 acetyl-CoA + 6 FADH2 + 6 H+ + 6 NADH + propanoyl-CoA  (mitochondria)
   Genes: ACADM or ACADS
   Evidence: PMID 2565344
   MetaNetX MNXR99291

382. Fatty Acid Beta Oxidation (C15->C13), Mitochondrial
   CoA + FAD + H2O + NAD+ + pentadecanoyl-CoA → acetyl-CoA + FADH2 + H+ + NADH + tridecanoyl-CoA  (mitochondria)
   Genes: ACADVL and HADHA and HADHB
   Evidence: PMID 18391478

383. Fatty Acid Beta Oxidation (C13->C11), Mitochondrial
   CoA + FAD + H2O + NAD+ + tridecanoyl-CoA → acetyl-CoA + FADH2 + H+ + NADH + undecanoyl-CoA  (mitochondria)
   Genes: ACADVL and HADHA and HADHB
   Evidence: PMID 18391478

384. Fatty Acid Beta Oxidation (C11->C9), Mitochondrial
   CoA + FAD + H2O + NAD+ + undecanoyl-CoA → acetyl-CoA + FADH2 + H+ + NADH + nonanoyl-CoA  (mitochondria)
   Genes: ACADM and ECHS1 and HADH and ACAA2
   Evidence: PMID 18391478

385. Fatty Acid Beta Oxidation (C9->C7), Mitochondrial
   CoA + FAD + H2O + NAD+ + nonanoyl-CoA → acetyl-CoA + FADH2 + H+ + heptanoyl-CoA + NADH  (mitochondria)
   Genes: ACADM and ECHS1 and HADH and ACAA2
   Evidence: PMID 18391478

386. Fatty Acid Beta Oxidation (C7->C5), Mitochondrial
   CoA + FAD + H2O + heptanoyl-CoA + NAD+ → acetyl-CoA + FADH2 + H+ + NADH + pentanoyl-CoA  (mitochondria)
   Genes: ACADM and ECHS1 and HADH and ACAA2
   Evidence: PMID 18391478

387. Fatty Acid Beta Oxidation (C5->C3), Mitochondrial
   CoA + FAD + H2O + NAD+ + pentanoyl-CoA → acetyl-CoA + FADH2 + H+ + NADH + propanoyl-CoA  (mitochondria)
   Genes: ACADS and ECHS1 and HADH and ACAA2
   Evidence: PMID 10200137

388. Fatty Acid Beta Oxidation (C22:5->C22:6), Mitochondrial
   (4Z,7Z,10Z,13Z,16Z)-docosapentaenoyl-CoA + FAD → FADH2 + 2,4,7,10,13,16-Docosahexenoyl Coenzyme A  (mitochondria)
   Genes: ACADVL
   Evidence: PMID 17374501

389. Fatty Acid Beta Oxidation (C22:6->C22:5), Mitochondrial
   H+ + NADPH + 2,4,7,10,13,16-Docosahexenoyl Coenzyme A → NADP+ + 3,7,10,13,16-Docosapentenoyl Coenzyme A  (mitochondria)
   Genes: DECR1
   Evidence: PMID 7818482

390. Isomerization (C22:5), Mitochondrial
   3,7,10,13,16-Docosapentenoyl Coenzyme A → 2,7,10,13,16-Docosapentenoyl Coenzyme A  (mitochondria)
   Genes: ECI1
   Evidence: PMID 15351645
   MetaNetX HMR_3422

391. Fatty Acid Beta Oxidation (C22:5->C20:4), Mitochondrial
   CoA + H2O + NAD+ + 2,7,10,13,16-Docosapentenoyl Coenzyme A → acetyl-CoA + H+ + NADH + 5,8,11,14-Eicosatetraenoyl Coenzyme A  (mitochondria)
   Genes: HADHA and HADHB
   Evidence: PMID 20195903, 20490924, 17143551

392. Fatty Acid Beta Oxidation (C20:4->C18:4), Mitochondrial
   CoA + FAD + H2O + NAD+ + 5,8,11,14-Eicosatetraenoyl Coenzyme A → acetyl-CoA + FADH2 + H+ + NADH + 3,6,9,12-Octadecatetraenoyl Coenzyme A  (mitochondria)
   Genes: ACADVL and HADHA and HADHB
   Evidence: PMID 20195903, 20490924, 17143551

393. Isomerization of (C18:4), Mitochondrial
   3,6,9,12-Octadecatetraenoyl Coenzyme A → 2,6,9,12-Octadecatetraenoyl Coenzyme A  (mitochondria)
   Genes: ECI1
   Evidence: PMID 15351645

394. Fatty Acid Beta Oxidation (C18:4->C16:3), Mitochondrial
   CoA + H2O + NAD+ + 2,6,9,12-Octadecatetraenoyl Coenzyme A → (4Z,7Z,10Z)-hexadecatrienoyl-CoA + acetyl-CoA + H+ + NADH  (mitochondria)
   Genes: HADHA and HADHB
   Evidence: PMID 20195903, 20490924, 17143551

395. Fatty Acid Beta Oxidation (C22:6->C22:7), Mitochondrial
   (4Z,7Z,10Z,13Z,16Z,19Z)-docosahexaenoyl-CoA + FAD → FADH2 + 2,4,7,10,13,16,19-Docosaheptenoyl Coenzyme A  (mitochondria)
   Genes: ACADVL
   Evidence: PMID 17374501

396. Fatty Acid Beta Oxidation (C22:7->C22:6), Mitochondrial
   H+ + NADPH + 2,4,7,10,13,16,19-Docosaheptenoyl Coenzyme A → NADP+ + 3,7,10,13,16,19-Docosahexenoyl Coenzyme A  (mitochondria)
   Genes: DECR1
   Evidence: PMID 7818482

397. Isomerization (C22:6), Mitochondrial
   3,7,10,13,16,19-Docosahexenoyl Coenzyme A → 2,7,10,13,16,19-Docosahexenoyl Coenzyme A  (mitochondria)
   Genes: ECI1
   Evidence: PMID 15351645

398. Fatty Acid Beta Oxidation (C22:6->C20:5), Mitochondrial
   CoA + H2O + NAD+ + 2,7,10,13,16,19-Docosahexenoyl Coenzyme A → acetyl-CoA + H+ + NADH + 5,8,11,14,17-Eicosapentenoyl Coenzyme A  (mitochondria)
   Genes: ACADVL and HADHA and HADHB
   Evidence: PMID 20195903, 20490924, 17143551

399. Fatty Acid Beta Oxidation (C20:5->C18:5), Mitochondrial
   CoA + FAD + H2O + NAD+ + 5,8,11,14,17-Eicosapentenoyl Coenzyme A → acetyl-CoA + FADH2 + H+ + NADH + 3,6,9,12,15-Octadecapentenoyl Coenzyme A  (mitochondria)
   Genes: ACADVL and HADHA and HADHB
   Evidence: PMID 20195903, 20490924, 17143551

400. Isomerization (C18:5), Mitochondrial
   3,6,9,12,15-Octadecapentenoyl Coenzyme A → 2,6,9,12,15-Octadecapentenoyl Coenzyme A  (mitochondria)
   Genes: ECI1
   Evidence: PMID 15351645

401. Fatty Acid Beta Oxidation (C18:5->C16:4), Mitochondrial
   CoA + H2O + NAD+ + 2,6,9,12,15-Octadecapentenoyl Coenzyme A → acetyl-CoA + H+ + NADH + 4,7,10,13-Hexadecatetraenoyl Coenzyme A  (mitochondria)
   Genes: ACADVL and HADHA and HADHB
   Evidence: PMID 20195903, 20490924, 17143551

402. Hydrolysis of 5, 8, 11, 14, 17-Eicosapentenoylcoa to 5, 8, 11, 14, 17-Eicosapentenoic Acid, EC 3.1.2.2
   H2O + 5,8,11,14,17-Eicosapentenoyl Coenzyme A → CoA + H+ + 5,8,11,14,17-Eicosapentenoic Acid  (mitochondria)
   Genes: ACOT7 or ACOT8 or ACOT13 or ACOT2
   Evidence: PMID 11755680

403. Fatty Acid Beta Oxidation (C24:1->C22:1), Peroxisomal
   (15Z)-tetracosenoyl-CoA + CoA + FAD + H2O + NAD+ → acetyl-CoA + FADH2 + H+ + NADH + 13-Docosenoyl Coenzyme A  (peroxisome)
   Genes: ACAA1 and EHHADH and HSD17B4 and ACOX1
   Evidence: PMID 20626744

404. Fatty Acid Beta Oxidation (C22:1->C20:1), Peroxisomal
   CoA + FAD + H2O + NAD+ + 13-Docosenoyl Coenzyme A → acetyl-CoA + FADH2 + H+ + NADH + 11-Eicosenoyl Coenzyme A  (peroxisome)
   Genes: ACAA1 and EHHADH and HSD17B4 and ACOX1
   Evidence: PMID 20626744

405. Fatty Acid Beta Xoidation (C20:1->C18:1), Peroxisomal
   CoA + FAD + H2O + NAD+ + 11-Eicosenoyl Coenzyme A → acetyl-CoA + FADH2 + H+ + NADH + 9-Octadecenoyl Coenzyme A  (peroxisome)
   Genes: ACAA1 and EHHADH and HSD17B4 and ACOX1
   Evidence: PMID 20626744, 3821403

406. Fatty Acid Beta Xoidation (C18:1->C16:1), Peroxisomal
   CoA + FAD + H2O + NAD+ + 9-Octadecenoyl Coenzyme A → 7-hexadecenoyl-CoA + acetyl-CoA + FADH2 + H+ + NADH  (peroxisome)
   Genes: ACAA1 and EHHADH and HSD17B4 and ACOX1
   Evidence: PMID 10709653, 11296696, 11330072, 16766224, 3821403

407. Fatty Acid Beta Xoidation (C16:1->C14:1), Peroxisomal
   7-hexadecenoyl-CoA + CoA + FAD + H2O + NAD+ → 5-tetradecenoyl-CoA + acetyl-CoA + FADH2 + H+ + NADH  (peroxisome)
   Genes: ACAA1 and EHHADH and HSD17B4 and ACOX1
   Evidence: PMID 10709653, 11296696, 11330072, 16766224

408. Fatty Acid Beta Xoidation (C14:1->C12:1), Peroxisomal
   5-tetradecenoyl-CoA + CoA + FAD + H2O + NAD+ → (3Z)-dodecenoyl-CoA + acetyl-CoA + FADH2 + H+ + NADH  (peroxisome)
   Genes: ACAA1 and EHHADH and HSD17B4 and ACOX1
   Evidence: PMID 10709653, 11296696, 11330072, 16766224

409. Fatty Acid Beta Oxidation (C5->C5Oh), Mitochondrial
   3-methylcrotonyl-CoA + H2O → 3-Hydroxyisovaleryl Coenzyme A  (mitochondria)
   Genes: AUH
   Evidence: PMID 8582058
   Rhea 31081, 31079

410. Transport of 3-Hydroxyisovalerylcoa from Mitochondria into the Cytosol
   3-Hydroxyisovaleryl Coenzyme A [mitochondria] ⇌ 3-Hydroxyisovaleryl Coenzyme A [cytosol]
   Genes: DBI
   Evidence: PMID 20511713, 11859412, 16908521, 8001684

411. Fatty Acid Beta Oxidation (C9Br->C7Br), Mitochondrial
   CoA + FAD + H2O + NAD+ + 4,8-Dimethylnonanoyl Coenzyme A → acetyl-CoA + FADH2 + H+ + NADH + 2,6-Dimethyl Heptanoyl Coenzyme A  (mitochondria)
   Evidence: PMID 9469587, 9714723, 11591435

412. Fatty Acid Beta Oxidation Trans (C18:2->C16:2), Mitochondrial
   (6Z,9Z)-octadecadienoyl-CoA + CoA + FAD + H2O + NAD+ → acetyl-CoA + FADH2 + H+ + NADH + Trans7,10-Hexadecadienoyl Coenzyme A  (mitochondria)
   Genes: ACADVL and HADHA and HADHB
   Evidence: PMID 20195903, 20490924, 17143551

413. Fatty Acid Beta Oxidation (C16:2->C16:2Oh), Mitochondrial
   FAD + H2O + Trans7,10-Hexadecadienoyl Coenzyme A → FADH2 + 3-Hydroxy Trans7,10-Hexadecadienoyl Coenzyme A  (mitochondria)
   Genes: ACADVL and HADHA
   Evidence: PMID 21281499

414. Transport of 3-Hydroxy Trans7, 10-Hexadecadienoylcoa from Mitochondria into Cytosol
   3-Hydroxy Trans7,10-Hexadecadienoyl Coenzyme A [mitochondria] ⇌ 3-Hydroxy Trans7,10-Hexadecadienoyl Coenzyme A [cytosol]
   Genes: DBI
   Evidence: PMID 20511713, 11859412, 16908521, 8001684

415. Fatty Acid Beta Oxidation Trans (C16:2->C14:2), Mitochondrial
   CoA + FAD + H2O + NAD+ + Trans7,10-Hexadecadienoyl Coenzyme A → acetyl-CoA + FADH2 + H+ + NADH + Trans5,8Tetradecadienoyl Coenzyme A  (mitochondria)
   Genes: ACADVL and HADHA and HADHB
   Evidence: PMID 20195903, 20490924, 17143551

416. Fatty Acid Beta Oxidation (C14:2->C14:2Oh), Mitochondrial
   FAD + H2O + Trans5,8Tetradecadienoyl Coenzyme A → FADH2 + 3-Hydroxy Trans5,8Tetradecadienoyl Coenzyme A  (mitochondria)
   Genes: ACADVL and HADHA
   Evidence: PMID 21281499

417. Transport of 3-Hydroxytetradeca Dienoyl Coenzyme A from Mitochondria into Cytosol
   3-Hydroxy Trans5,8Tetradecadienoyl Coenzyme A [mitochondria] ⇌ 3-Hydroxy Trans5,8Tetradecadienoyl Coenzyme A [cytosol]
   Genes: DBI
   Evidence: PMID 20511713, 11859412, 16908521, 8001684

418. Fatty Acid Beta Oxidation Trans (C14:2->C12:2), Mitochondrial
   CoA + FAD + H2O + NAD+ + Trans5,8Tetradecadienoyl Coenzyme A → acetyl-CoA + FADH2 + H+ + NADH + Trans3,6Dodecadienoyl Coenzyme A  (mitochondria)
   Genes: ACADVL and HADHA and HADHB
   Evidence: PMID 20195903, 20490924, 17143551

419. Isomerization Trans (C12:2), Mitochondrial
   Trans3,6Dodecadienoyl Coenzyme A → Trans2,6Dodecadienoyl Coenzyme A  (mitochondria)
   Genes: ECI1
   Evidence: PMID 15351645

420. Fatty Acid Beta Oxidation Trans (C12:2->C10:1), Mitochondrial
   CoA + H2O + NAD+ + Trans2,6Dodecadienoyl Coenzyme A → acetyl-CoA + H+ + NADH + Trans4Decenoyl Coenzyme A  (mitochondria)
   Genes: ECHS1 and HADH and ACAA2
   Evidence: PMID 20195903, 20490924, 17143551

421. Fatty Acid Beta Oxidation Trans (C10:1->C10:2), Mitochondrial
   FAD + Trans4Decenoyl Coenzyme A → FADH2 + Cis2Trans4Decadienoyl Coenzyme A  (mitochondria)
   Genes: ACADM
   Evidence: PMID 15337167

422. Fatty Acid Beta Oxidation Trans (C10:2->C10:1), Mitochondrial
   H+ + NADPH + Cis2Trans4Decadienoyl Coenzyme A → NADP+ + trans-3-decenoyl-CoA  (mitochondria)
   Genes: DECR1
   Evidence: PMID 7818482

423. Hydrolysis of Trans7, 10-Hexadecadienoylcoa to 7Z, 10Z-Hexadecadienoic Acid, EC 3.1.2.2
   H2O + Trans7,10-Hexadecadienoyl Coenzyme A → CoA + H+ + 7Z,10Z-Hexadecadienoic Acid  (mitochondria)
   Genes: ACOT7 or ACOT8 or ACOT13 or ACOT2
   Evidence: PMID 11755680

424. Transport of Glutaryl Coenzyme A from Mitochondria into Cytosol
   glutaryl-CoA [mitochondria] ⇌ glutaryl-CoA [cytosol]
   Genes: DBI
   Evidence: PMID 20511713, 11859412, 16908521, 8001684

425. Transport of (S)-3-Hydroxydecanoyl Coenzyme A from Mitochondria into the Cytosol
   (S)-hydroxydecanoyl-CoA [mitochondria] ⇌ (S)-hydroxydecanoyl-CoA [cytosol]
   Genes: DBI
   Evidence: PMID 20511713, 11859412, 16908521, 8001684
   MetaNetX MNXR100582

426. Transport of Isovaleryl Coenzyme A from Mitochondria into Cytosol
   isovaleryl-CoA [mitochondria] → isovaleryl-CoA [cytosol]
   Genes: DBI
   Evidence: PMID 20511713, 11859412, 16908521, 8001684
   MetaNetX MNXR100894

427. Uptake of Vaccenic Acid
   ATP [cytosol] + cis-vaccenic acid [extracellular] + CoA [cytosol] → AMP [cytosol] + PPi [cytosol] + 11-Octadecenoyl Coenzyme A [cytosol]
   Genes: SLC27A5 or SLC27A6 or SLC27A1 or SLC27A2 or SLC27A3 or SLC27A4
   Evidence: PMID 16868315, 17901542, 16357361, 17495600
   MetaNetX MNXR102151

428. Activation of Succinate
   ATP + CoA + succinate → AMP + PPi + succinyl-CoA  (cytosol)
   Evidence: PMID 16103133

429. Acylcoa Hydrolase, Cis, Cis-11, 14-Eicosadienoyl Coenzyme A, EC 3.1.2.2
   (11Z,14Z)-eicosadienoyl-CoA + H2O → CoA + H+ + Cis,Cis-11,14-Eicosadienoic Acid  (cytosol)

430. Hydrolysis of Tetradecadienoyl Coenzyme A to Cis-5, 8-Tetradecadienoic Acid, EC 3.1.2.2
   H2O + Tetradecadienoyl Coenzyme A → CoA + H+ + Cia-5,8, Tetradecadienoic Acid  (cytosol)

431. Hydrolysis of Fatty Acyl Coenzyme A (14:1)
   H2O + Tetradecenoyl Coenzyme A (N-C14:1) → (9E)-tetradecenoic acid + CoA + H+  (cytosol)
   Genes: ACOT1

432. Hexanoyl-CoA hydrolase, EC 3.1.2.2
   H2O + hexanoyl-CoA → CoA + H+ + hexanoic acid  (cytosol)
   Genes: ACOT12
   Evidence: PMID 8371066
   Note: https://www.springer.com/gp/book/9789400957800

433. Formation of 5-Hydroxy-Hexanoate
   H+ + hexanoic acid + NADPH + O2 → H2O + NADP+ + 5-Hydroxyhexanoic Acid  (cytosol)
   Evidence: PMID 8371066
   Note: https://www.springer.com/gp/book/9789400957800

434. Formation of 7-Hydroxy-Octanoate
   H+ + NADPH + O2 + octanoic acid → H2O + NADP+ + 7-Hydroxy-Octanoate  (cytosol)
   Evidence: PMID 8799296, 2094705

435. Formation of Ethylmalonyl Coa
   butyryl-CoA + CO2 → H+ + Ethylmalonyl Coenzyme A  (cytosol)
   Evidence: PMID 500826, 8283379, 22133302, 8725270

436. Formation of Ethylmalonic Acid
   H2O + Ethylmalonyl Coenzyme A → CoA + H+ + Ethylmalonic Acid  (cytosol)
   Evidence: PMID 500826, 8283379, 22133302, 8725270

437. Formation of Methyl-Succinyl Coa, EC 1.1.1.27
   Ethylmalonyl Coenzyme A → Methyl-Succinyl Coenzyme A  (cytosol)
   Evidence: PMID 8799296, 2094705

438. Formation of Methyl-Succinate
   H2O + Methyl-Succinyl Coenzyme A → CoA + H+ + Methyl-Succinate  (cytosol)
   Evidence: PMID 8799296, 2094705

439. Dehydrogenation of Heptadecanoyl Coa, EC 1.3.8.8
   FAD + heptadecanoyl-CoA → FADH2 + Trans-Delta-2-Heptadecanoyl Coenzyme A  (mitochondria)
   Genes: ACADL
   Note: Harpers illustrated Biochemistry (2009) 28th edition ISBN:9781282335806

440. Hydrolysis of Heptadecenoyl Coa, EC 3.1.2.2
   H2O + Trans-Delta-2-Heptadecanoyl Coenzyme A → CoA + H+ + Trans-Delta-2-Heptadecanoic Acid  (mitochondria)
   Genes: ACOT7 or ACOT8 or ACOT13 or ACOT2
   Evidence: PMID 11755680

441. Hydrolysis of Trans, Cis, Cis-2, 11, 14-Eicosatrienoyl Coenzyme A to Trans, Cis, Cis-2, 11, 14-Eicosatrienoic Acid, EC 3.1.2.2
   H2O + trans,cis,cis-2,11,14-eicosatrienoyl-CoA → CoA + H+ + Trans,Cis,Cis-2,11,14-Eicosatrienoic Acid  (cytosol)
   Genes: ACOT7 or ACOT13 or ACOT11 or ACOT1
   Evidence: PMID 11755680

Subsystem: Fatty acid oxidation